bin49.mdl (vicru93/Community-scale-metabolic-modelling-in-AD): Methane metabolism
Organism: an organism or community that the file does not name
4 reactions and 8 genes.
The model file names no subsystems; reactions are grouped by the subsystem or pathway that their identifiers have in BiGG, VMH, KEGG or MetaCyc, so a group may be only a fragment of its pathway.

reaction | equation | compartment | EC | gene rule | PMID
rxn04791_c0: S-(hydroxymethyl)glutathione synthase | GSH + Formaldehyde ⇌ S-(Hydroxymethyl)glutathione | cytosol | 4.4.1.22 | - | -
rxn00545_c0: ATP:D-fructose-6-phosphate 1-phosphotransferase | ATP + D-fructose-6-phosphate → ADP + H+ + D-fructose-1,6-bisphosphate | cytosol | 2.7.1.11 | bin49.fa_assembly.RAST.CDS.812_mRNA and bin49.fa_assembly.RAST.CDS.602 and bin49.fa_assembly.RAST.CDS.602_mRNA and bin49.fa_assembly.RAST.CDS.812 | -
rxn00549_c0: D-Fructose-1,6-bisphosphate 1-phosphohydrolase | H2O + D-fructose-1,6-bisphosphate → Phosphate + D-fructose-6-phosphate | cytosol | 3.1.3.11 | bin49.fa_assembly.RAST.CDS.811_mRNA and bin49.fa_assembly.RAST.CDS.811 | -
rxn00786_c0: D-fructose-1,6-bisphosphate D-glyceraldehyde-3-phosphate-lyase (glycerone-phosphate-forming) | D-fructose-1,6-bisphosphate ⇌ Glycerone-phosphate + Glyceraldehyde3-phosphate | cytosol | 4.1.2.13 | bin49.fa_assembly.RAST.CDS.36_mRNA and bin49.fa_assembly.RAST.CDS.36 | -